Ubiquinone and other terpenoid-quinone biosynthesis in Roseburia sp. CAG:471
Subsystem of 1262948.0 (lanl/friendlyNets), a genome-scale metabolic model of Roseburia sp. CAG:471. It holds 11 reactions and 2 genes.
The model file names no subsystems; reactions are grouped by the subsystem or pathway that their identifiers have in BiGG, VMH, KEGG or MetaCyc, so a group may be only a fragment of its pathway.

1. L-Tyrosine:2-oxoglutarate aminotransferase (rxn00527_c0), EC 2.6.1.1, 2.6.1.5, 2.6.1.57
   2-Oxoglutarate + L-Tyrosine <-> L-Glutamate + p-hydroxyphenylpyruvate  (cytosol)
   Genes: CDD99191.1 or CDD98327.1 or CDD99191.1 or CDD99191.1

2. chorismate pyruvate-lyase (4-hydroxybenzoate-forming) (rxn00966_c0), EC 4.1.3.40
   Chorismate -> 4-Hydroxybenzoate + Pyruvate  (cytosol)

3. all-trans-octaprenyl-diphosphate:4-hydroxybenzoate 3-octaprenyltransferase (rxn03893_c0), EC 2.5.1.-, 2.5.1.39
   4-Hydroxybenzoate + Farnesylfarnesylgeraniol -> 3-Octaprenyl-4-hydroxybenzoate + PPi + H+  (cytosol)

4. Chorismate hydroxymutase (rxn01258_c0), EC 5.4.4.2, 5.4.99.6
   Chorismate -> Isochorismate  (cytosol)

5. 2-succinyl-5-enolpyruvyl-6-hydroxy-3-cyclohexene-1-carboxylate synthase (rxn11702_c0), EC 2.2.1.9
   2-Oxoglutarate + H+ + Isochorismate -> CO2 + 2-Succinyl-5-enolpyruvyl-6-hydroxy-3-cyclohexene-1-carboxylate  (cytosol)

6. 2-succinyl-6-hydroxy-2,4-cyclohexadiene-1-carboxylate synthase (rxn11703_c0), EC 4.2.99.20
   2-Succinyl-5-enolpyruvyl-6-hydroxy-3-cyclohexene-1-carboxylate -> SHCHC + Pyruvate  (cytosol)

7. (1R,6R)-6-hydroxy-2-succinylcyclohexa-2,4-diene-1-carboxylate hydrolyase (2-succinylbenzoate-forming) (rxn02832_c0), EC 4.2.1.113
   SHCHC -> H2O + Succinylbenzoate  (cytosol)

8. O-Succinylbenzoate:CoA ligase (AMP-forming) (rxn02831_c0), EC 6.2.1.26
   Succinylbenzoate + ATP + CoA -> PPi + AMP + H+ + Succinylbenzoyl-CoA  (cytosol)

9. rxn03396 (rxn03396_c0), EC 1.14.13.-
   2-Octaprenyl-6-methoxyphenol + NADPH + O2 -> H2O + NADP + H+ + 2-Octaprenyl-6-methoxy-1,4-benzoquinone  (cytosol)

10. rxn03397_c0, EC 2.1.1.201
   2-Octaprenyl-6-methoxy-1,4-benzoquinone + S-Adenosyl-L-methionine -> 2-Octaprenyl-3-methyl-6-methoxy-1,4-benzoquinone + S-Adenosyl-homocysteine + H+  (cytosol)

11. 2-Octaprenyl-3-methyl-6-methoxy-1,4-benzoquinone ,NADPH2:oxygen oxidoreductase (rxn04139_c0), EC 1.14.13.-
   NADPH + O2 + H+ + 2-Octaprenyl-3-methyl-6-methoxy-1,4-benzoquinone -> 2-Octaprenyl-3-methyl-5-hydroxy-6-methoxy-1,4-benzoquinone + H2O + NADP  (cytosol)

Genes: CDD99191.1, CDD98327.1